Pyruvate metabolism - Coxiella burnetii CbuK_Q154
KEGG pathway cbc00620
Organism: Coxiella burnetii CbuK_Q154 (Prokaryotes > Bacteria > other Gammaproteobacteria > Coxiella)
Derived from the reference map by orthology, which does not show that the pathway is active here.
Class: Metabolism > Carbohydrate metabolism

## Pyruvate oxidation, pyruvate => acetyl-CoA (module M00307, complete in this genome)
1) Pyruvate + Thiamin diphosphate => 2-(alpha-Hydroxyethyl)thiamine diphosphate. Pyruvate + Thiamin diphosphate <=> 2-(alpha-Hydroxyethyl)thiamine diphosphate + CO2 (R00014, EC 1.2.4.1). Catalysed by pyruvate dehydrogenase E1 component: aceE (CbuK_1398).
2) 2-(alpha-Hydroxyethyl)thiamine diphosphate + Enzyme N6-(lipoyl)lysine <=> [Dihydrolipoyllysine-residue acetyltransferase] S-acetyldihydrolipoyllysine + Thiamin diphosphate (R03270, EC 1.2.4.1). Catalysed by pyruvate dehydrogenase E1 component: aceE.
3) [Dihydrolipoyllysine-residue acetyltransferase] S-acetyldihydrolipoyllysine <=> Acetyl-CoA + Enzyme N6-(dihydrolipoyl)lysine. Acetyl-CoA + Enzyme N6-(dihydrolipoyl)lysine <=> CoA + [Dihydrolipoyllysine-residue acetyltransferase] S-acetyldihydrolipoyllysine (R02569, EC 2.3.1.12). Catalysed by pyruvate dehydrogenase E2 component (dihydrolipoyllysine-residue acetyltransferase): pdhC.1 (CbuK_1397).
* Alternative to steps 1-3: Pyruvate => Acetyl-CoA. Pyruvate + CoA + NAD+ <=> Acetyl-CoA + CO2 + NADH + H+ (R00209, EC 1.2.1.104). Catalysed by pyruvate dehydrogenase E1 component: aceE; dihydrolipoyl dehydrogenase: lpdA (CbuK_1396); pyruvate dehydrogenase E2 component (dihydrolipoyllysine-residue acetyltransferase): pdhC.1.
4) Enzyme N6-(dihydrolipoyl)lysine <=> Enzyme N6-(lipoyl)lysine. Enzyme N6-(dihydrolipoyl)lysine + NAD+ <=> Enzyme N6-(lipoyl)lysine + NADH + H+ (R07618, EC 1.8.1.4). Catalysed by dihydrolipoyl dehydrogenase: lpdA.

## Further reactions
* Oxaloacetate <=> (S)-Malate. (S)-Malate + NAD+ <=> Oxaloacetate + NADH + H+ (R00342, EC 1.1.1.37). Catalysed by malate dehydrogenase: mdh (CbuK_1102).
* Phosphoenolpyruvate => Pyruvate. ATP + Pyruvate <=> ADP + Phosphoenolpyruvate (R00200, EC 2.7.1.40). Catalysed by pyruvate kinase: pyk (CbuK_0075).
* Acetyl phosphate => Acetate. Acetyl phosphate + H2O <=> Acetate + Orthophosphate (R00317, EC 3.6.1.7). Catalysed by acylphosphatase: CbuK_2045.
* Acetyl-CoA => Acetoacetyl-CoA. 2 Acetyl-CoA <=> CoA + Acetoacetyl-CoA (R00238, EC 2.3.1.9). Catalysed by acetyl-CoA C-acetyltransferase: CbuK_0865, CbuK_1263.
* (S)-Malate <=> Pyruvate. (S)-Malate + NAD+ <=> Pyruvate + CO2 + NADH + H+ (R00214, EC 1.1.1.38). Catalysed by malate dehydrogenase (oxaloacetate-decarboxylating): sfcA (CbuK_0691).
* Acetyl-CoA => Malonyl-CoA. ATP + Acetyl-CoA + HCO3- <=> ADP + Orthophosphate + Malonyl-CoA (R00742, EC 6.4.1.2). Catalysed by acetyl-CoA carboxylase, biotin carboxylase subunit: accC (CbuK_0281); acetyl-CoA carboxylase carboxyl transferase subunit alpha: accA (CbuK_1738); acetyl-CoA carboxylase carboxyl transferase subunit beta: accD (CbuK_0758); acetyl-CoA carboxylase biotin carboxyl carrier protein: accB (CbuK_0282).
* Oxaloacetate <=> Phosphoenolpyruvate. ATP + Oxaloacetate <=> ADP + Phosphoenolpyruvate + CO2 (R00341, EC 4.1.1.49). Catalysed by phosphoenolpyruvate carboxykinase (ATP): pckA (CbuK_2142).
* Phosphoenolpyruvate => Pyruvate. Nucleoside triphosphate + Pyruvate <=> NDP + Phosphoenolpyruvate (R02320, EC 2.7.1.40). Catalysed by pyruvate kinase: pyk.
* (S)-Malate <=> Fumarate. (S)-Malate <=> Fumarate + H2O (R01082, EC 4.2.1.2). Catalysed by fumarate hydratase, class II: fumC (CbuK_0965).
* (R)-S-Lactoylglutathione => (R)-Lactate. (R)-S-Lactoylglutathione + H2O <=> Glutathione + (R)-Lactate (R01736, EC 3.1.2.6). Catalysed by hydroxyacylglutathione hydrolase: CbuK_0511.

## Modules complete in this genome
* Pyruvate oxidation, pyruvate => acetyl-CoA (M00307)
